One subsystem of Path2Models BMID000000140264, a genome-scale metabolic model of Escherichia coli O1:K1 / APEC: 1 reaction and 3 genes.
The model assigns no subsystems; reactions are grouped by the KEGG pathway of their KEGG reaction, so a group may be only a fragment of its pathway. Arrows are two-way because the pipeline did not curate directions.

1. Acetyl-CoA:acetyl-CoA C-acetyltransferase, EC 2.3.1.16, 2.3.1.9
   CoA + acetoacetyl-CoA(4-) ⇌ 2 acetyl-CoA(4-)  (intracellular)
   Genes: APECO1_3662 or APECO1_4335 or APECO1_43352
   KEGG R00238

Subsystem: Synthesis and degradation of ketone bodies